Ubiquinone and other terpenoid-quinone biosynthesis in Dysgonomonas gadei ATCC BAA-286
Subsystem of 742766.3 (emmamglass/ProbioticsAndWomensHealth), a genome-scale metabolic model of Dysgonomonas gadei ATCC BAA-286. It holds 22 reactions and 31 genes.
The model file names no subsystems; reactions are grouped by the subsystem or pathway that their identifiers have in BiGG, VMH, KEGG or MetaCyc, so a group may be only a fragment of its pathway.
The model names genes by KEGG entries, such as cohn:KCTCHS21_33260. These are probably homologs, not this organism's own genes.

- 2-Octaprenyl-3-methyl-5-hydroxy-6-methoxy-1,4-benzoquinone + S-Adenosyl-L-methionine <-> Ubiquinone-8 + S-Adenosyl-homocysteine + 3 H+ in the cytosol. R05614 (EC 2.1.1.64), encoded by cohn:KCTCHS21_33260 or nre:BES08_04705 or brm:Bmur_0382.
- 2-Octaprenyl-6-hydroxyphenol + S-Adenosyl-L-methionine <-> 2-Octaprenyl-6-methoxyphenol + S-Adenosyl-homocysteine + H+ in the cytosol. S-Adenosyl-L-Methionine:3-(All-Trans-Octaprenyl)Benzene-1,2-Diol 2-O-Methyltransferase (EC 2.1.1.222), encoded by cohn:KCTCHS21_33260 or nre:BES08_04705 or brm:Bmur_0382.
- 3-Polyprenylcatechol + S-Adenosyl-L-methionine <-> 2-Polyprenyl-6-methoxyphenol + S-Adenosyl-homocysteine + H+ in the cytosol. S-Adenosyl-L-Methionine:3-Polyprenylcatechol 1-O-Methyltransferase; (EC 2.1.1.-, 2.1.1.222), encoded by cohn:KCTCHS21_33260 or nre:BES08_04705 or brm:Bmur_0382.
- 2-Polyprenyl-3-methyl-5-hydroxy-6-methoxy-1,4-benzoquinone + S-Adenosyl-L-methionine <-> S-Adenosyl-homocysteine + Q in the cytosol. R08781 (EC 2.1.1.114, 2.1.1.64), encoded by cohn:KCTCHS21_33260 or nre:BES08_04705 or brm:Bmur_0382.
- 2-Polyprenyl-6-methoxy-1,4-benzoquinone + S-Adenosyl-L-methionine <-> 2-Polyprenyl-3-methyl-6-methoxy-1,4-benzoquinone + S-Adenosyl-homocysteine + H+ in the cytosol. R08774 (EC 2.1.1.201), encoded by este:HNV03_07900 or mac:MA_4347 or dys:G7050_13745.
- 2dmmq7 + S-Adenosyl-L-methionine <-> S-Adenosyl-homocysteine + H+ + mql7 in the cytosol. S-Adenosyl-L-Methione:Demethylmenaquinone Methyltransferase (EC 2.1.1.163), encoded by este:HNV03_07900 or mac:MA_4347 or dys:G7050_13745.
- Demethylmenaquinol + S-Adenosyl-L-methionine <-> S-Adenosyl-homocysteine + H+ + Menaquinol in the cytosol. S-adenosyl-L-methione:demethylmenaquinol methyltransferase (EC 2.1.1.163), encoded by este:HNV03_07900 or mac:MA_4347 or dys:G7050_13745.
- mql7 + NADH + H+ <-> Menaquinol + NAD in the cytosol. Nadh:Menaquinone Oxidoreductase (EC 1.6.5.2), encoded by nba:CUN60_06270 or dat:HRM2_16600 or spsy:AZE41_21320 or cvi:CV_0290 or dys:G7050_06885 or chh:A0O34_15875.
- 2-Octaprenyl-6-methoxy-1,4-benzoquinone + S-Adenosyl-L-methionine -> 2-Octaprenyl-3-methyl-6-methoxy-1,4-benzoquinone + S-Adenosyl-homocysteine + H+ in the cytosol. rxn03397_c (EC 2.1.1.201), encoded by este:HNV03_07900 or mac:MA_4347 or dys:G7050_13745.
- SHCHC -> Succinylbenzoate + H2O in the cytosol. (1R,6R)-6-hydroxy-2-succinylcyclohexa-2,4-diene-1-carboxylate hydrolyase (2-succinylbenzoate-forming) (EC 4.2.1.113), encoded by pfus:ADJ77_01170.
- Succinylbenzoate + ATP + CoA -> Succinylbenzoyl-CoA + PPi + AMP + H+ in the cytosol. O-Succinylbenzoate:CoA ligase (AMP-forming) (EC 6.2.1.26), encoded by dys:G7050_07720.
- Succinylbenzoyl-CoA + H+ <-> H2O + 1,4-Dihydroxy-2-naphthoyl-CoA in the cytosol. Naphthoate Synthase (EC 4.1.3.36), encoded by dys:G7050_07730.
- 1,4-Dihydroxy-2-naphthoyl-CoA + H2O -> CoA + 1-4-Dihydroxy-2-naphthoate + H+ in the cytosol. 1,4-dihydroxy-2-naphthoyl-CoA hydrolase (EC 3.1.2.28), encoded by pet:PEIBARAKI_6760.
- Phytyl diphosphate + 1-4-Dihydroxy-2-naphthoate -> Demethylphylloquinone + CO2 + PPi + 2 H+ in the cytosol. rxn04673 (EC 2.5.1.-), encoded by dys:G7050_13335.
- Demethylphylloquinone + S-Adenosyl-L-methionine -> Vitamin K1 + S-Adenosyl-homocysteine + H+ in the cytosol. rxn04674 (EC 2.1.1.163), encoded by este:HNV03_07900 or mac:MA_4347 or dys:G7050_13745.
- Chorismate <-> Isochorismate in the cytosol. Menf (EC 5.4.4.2, 5.4.99.6), encoded by obt:OPIT5_19020 or dys:G7050_07740.
- 2-Oxoglutarate + Isochorismate + H+ -> 2-Succinyl-5-enolpyruvyl-6-hydroxy-3-cyclohexene-1-carboxylate + CO2 in the cytosol. Sephchc Synthase (EC 2.2.1.9), encoded by dys:G7050_07735 or tpi:TREPR_2540.
- Chorismate -> 4-Hydroxybenzoate + Pyruvate in the cytosol. chorismate pyruvate-lyase (4-hydroxybenzoate-forming) (EC 4.1.3.40), encoded by tmb:Thimo_0664.
- 2-Oxoglutarate + L-Tyrosine <-> p-hydroxyphenylpyruvate + L-Glutamate in the cytosol. Tyrosine Transaminase (EC 2.6.1.1, 2.6.1.5, 2.6.1.57), encoded by mdv:C5Q96_00430 or leq:BCB68_08745 or dys:G7050_01195 or dys:G7050_14645 or dys:G7050_16325.
- 4-Hydroxybenzoyl-CoA + H2O -> CoA + H+ + 4-Hydroxybenzoate in the cytosol. 4-Hydroxybenzoyl-CoA hydrolase (EC 3.1.2.23), encoded by csa:Csal_1849 or msx:AU14_00735 or samy:DB32_003306.
- delta-Tocopherol + S-Adenosyl-L-methionine -> beta-Tocopherol + S-Adenosyl-homocysteine + H+ in the cytosol. RXN-2562 (EC 2.1.1.95), encoded by cyt:cce_3547.
- gamma-Tocopherol + S-Adenosyl-L-methionine -> Vitamin E + S-Adenosyl-homocysteine + H+ in the cytosol. S-adenosyl-L-methionine:gamma-tocopherol 5-O-methyltransferase (EC 2.1.1.95), encoded by cyt:cce_3547.

Genes: pet:PEIBARAKI_6760, dys:G7050_07735, tpi:TREPR_2540, nba:CUN60_06270, dat:HRM2_16600, spsy:AZE41_21320, cvi:CV_0290, dys:G7050_06885, chh:A0O34_15875, cohn:KCTCHS21_33260, nre:BES08_04705, brm:Bmur_0382, este:HNV03_07900, mac:MA_4347, dys:G7050_13745, pfus:ADJ77_01170, obt:OPIT5_19020, dys:G7050_07740, dys:G7050_07730, tmb:Thimo_0664, mdv:C5Q96_00430, leq:BCB68_08745, dys:G7050_01195, dys:G7050_14645, dys:G7050_16325, dys:G7050_13335, csa:Csal_1849, msx:AU14_00735, samy:DB32_003306, dys:G7050_07720, cyt:cce_3547